Gut microbiome atlas model msp_0835: Glyoxylate and dicarboxylate metabolism
Organism: Clostridiales bacterium 41 21 two genomes (metagenomic species pangenome msp_0835)
10 reactions.
The model file names no subsystems; reactions are grouped by the subsystem or pathway that their identifiers have in BiGG, VMH, KEGG or MetaCyc, so a group may be only a fragment of its pathway.

- 4-Hydroxy-2-oxoglutarate -> Pyruvate + Glyoxalate in the cytosol. 4-Hydroxy-2-oxoglutarate glyoxylate-lyase (EC 4.1.3.16, 4.1.1.3, 4.1.2.14), no gene assigned.
- NADPH + Glyoxalate + H+ -> NADP + Glycolate in the cytosol. Glycolate:NADP+ oxidoreductase (EC 1.1.1.79, 1.1.1.26), no gene assigned.
- O2 + Glycolate -> H2O2 + Glyoxalate in the cytosol. (S)-2-Hydroxy-acid:oxygen 2-oxidoreductase (EC 1.1.3.15), no gene assigned.
- NADH + Glyoxalate + H+ -> NAD + Glycolate in the cytosol. Glycolate:NAD+ oxidoreductase (EC 1.1.1.26, 1.1.1.29), no gene assigned.
- NAD + Formate -> NADH + CO2 in the cytosol. Formate:NAD+ oxidoreductase (EC 1.2.1.2), no gene assigned.
- NAD + Glycine + Tetrahydrofolate <-> NADH + CO2 + NH3 + 5-10-Methylenetetrahydrofolate in the cytosol. glycine synthase (EC 2.1.2.10), no gene assigned.
- H2O + 2-Phosphoglycolate -> Phosphate + H+ + Glycolate in the cytosol. 2-Phosphoglycolate phosphohydrolase (EC 3.1.3.18), no gene assigned.
- NAD + 1,2-Ethanediol <-> NADH + H+ + Glycolaldehyde in the cytosol. Glycol:NAD+ oxidoreductase (EC 1.1.1.77), no gene assigned.
- H2O + NAD + Glycolaldehyde -> NADH + 2 H+ + Glycolate in the cytosol. glycolaldehyde:NAD+ oxidoreductase (EC 1.2.1.21), no gene assigned.
- 2-Oxoglutarate + L-Glutamine + 2 H+ + 2 Reducedferredoxin -> 2 L-Glutamate + 2 Oxidizedferredoxin in the cytosol. L-Glutamate:ferredoxin oxidoreductase (transaminating) (EC 1.4.7.1), no gene assigned.